One subsystem of Lactobacillus plantarum FMNP01 (Tjmoutinho/Lactobacillus), a genome-scale metabolic model of Lactiplantibacillus plantarum: 16 reactions and 13 genes.
The model file names no subsystems; reactions are grouped by the subsystem or pathway that their identifiers have in BiGG, VMH, KEGG or MetaCyc, so a group may be only a fragment of its pathway.

reaction | equation | compartment | EC | gene rule | PMID
ATP:shikimate 3-phosphotransferase | ATP + Shikimate <-> ADP + H+ + 3-phosphoshikimate | cytosol | 2.7.1.71 | 1590__SBML_DOTJSBML_DOT__peg_._1685 | -
Phosphoenolpyruvate:3-phosphoshikimate 5-O-(1-carboxyvinyl)-transferase | Phosphoenolpyruvate + 3-phosphoshikimate -> Phosphate + 5-O--1-Carboxyvinyl-3-phosphoshikimate | cytosol | 2.5.1.19 | - | -
5-O-(1-Carboxyvinyl)-3-phosphoshikimate phosphate-lyase (chorismate-forming) | 5-O--1-Carboxyvinyl-3-phosphoshikimate -> Phosphate + Chorismate | cytosol | 4.2.3.5 | 1590__SBML_DOTJSBML_DOT__peg_._1681 | -
Chorismate pyruvate-lyase (amino-accepting) | L-Glutamine + Chorismate -> Pyruvate + L-Glutamate + H+ + Anthranilate | cytosol | 4.1.3.27 | 1590__SBML_DOTJSBML_DOT__peg_._1996 | -
N-(5-Phospho-D-ribosyl)anthranilate:pyrophosphate phosphoribosyl-transferase | Anthranilate + PRPP -> PPi + H+ + N-5-phosphoribosyl-anthranilate | cytosol | 2.4.2.18 | 1590__SBML_DOTJSBML_DOT__peg_._1994 | -
N-(5-Phospho-beta-D-ribosyl)anthranilate ketol-isomerase | N-5-phosphoribosyl-anthranilate <-> 1-(2-carboxyphenylamino)-1-deoxyribulose 5-phosphate | cytosol | 5.3.1.24 | 1590__SBML_DOTJSBML_DOT__peg_._1992 | -
1-(2-Carboxyphenylamino)-1-deoxy-D-ribulose-5-phosphate carboxy-lyase(cyclizing) | H+ + 1-(2-carboxyphenylamino)-1-deoxyribulose 5-phosphate -> H2O + CO2 + Indoleglycerol phosphate | cytosol | 4.1.1.48 | 1590__SBML_DOTJSBML_DOT__peg_._1993 | -
(1S,2R)-1-C-(indol-3-yl)glycerol 3-phosphate D-glyceraldehyde-3-phosphate-lyase | Indoleglycerol phosphate <-> Glyceraldehyde3-phosphate + indol | cytosol | 4.1.2.8, 4.2.1.20 | 1590__SBML_DOTJSBML_DOT__peg_._1990 and 1590__SBML_DOTJSBML_DOT__peg_._1991 | -
L-serine hydro-lyase (adding indole; L-tryptophan-forming) | L-Serine + indol -> H2O + L-Tryptophan | cytosol | 4.2.1.122, 4.2.1.20 | 1590__SBML_DOTJSBML_DOT__peg_._1990 and 1590__SBML_DOTJSBML_DOT__peg_._1991 | -
chorismate pyruvate-lyase (amino-accepting; anthranilate-forming) | NH3 + Chorismate -> H2O + Pyruvate + H+ + Anthranilate | cytosol | 4.1.3.27 | 1590__SBML_DOTJSBML_DOT__peg_._1996 | -
Prephenate:NAD+ oxidoreductase(decarboxylating) | NAD + Prephenate -> NADH + CO2 + p-hydroxyphenylpyruvate | cytosol | 1.3.1.12 | 1590__SBML_DOTJSBML_DOT__peg_._1684 | -
Prephenate:NADP+ oxidoreductase(decarboxylating) | NADP + Prephenate -> NADPH + CO2 + p-hydroxyphenylpyruvate | cytosol | 1.3.1.13 | 1590__SBML_DOTJSBML_DOT__peg_._1684 | -
Shikimate:NADP+ 3-oxidoreductase | NADP + Shikimate <-> NADPH + H+ + 3-Dehydroshikimate | cytosol | 1.1.1.25, 1.1.1.282 | 1590__SBML_DOTJSBML_DOT__peg_._414 | -
Phosphoenolpyruvate:D-erythrose-4-phosphate C-(1-carboxyvinyl)transferase (phosphate hydrolysing, 2-carboxy-2-oxoethyl-forming) | H2O + Phosphoenolpyruvate + D-Erythrose4-phosphate -> Phosphate + DAHP | cytosol | 2.5.1.54, 4.1.2.15 | 1590__SBML_DOTJSBML_DOT__peg_._2456 | -
2-Dehydro-3-deoxy-D-arabino-heptonate 7-phosphate phosphate-lyase (cyclyzing) | DAHP -> Phosphate + 5-Dehydroquinate | cytosol | 4.2.3.4 | 1590__SBML_DOTJSBML_DOT__peg_._2455 | -
3-Dehydroquinate hydro-lyase | 5-Dehydroquinate -> H2O + 3-Dehydroshikimate | cytosol | 4.2.1.10 | 1590__SBML_DOTJSBML_DOT__peg_._416 | -

Genes: 1590__SBML_DOTJSBML_DOT__peg_._1990, 1590__SBML_DOTJSBML_DOT__peg_._1991, 1590__SBML_DOTJSBML_DOT__peg_._1685, 1590__SBML_DOTJSBML_DOT__peg_._1684, 1590__SBML_DOTJSBML_DOT__peg_._2455, 1590__SBML_DOTJSBML_DOT__peg_._1996, 1590__SBML_DOTJSBML_DOT__peg_._414, 1590__SBML_DOTJSBML_DOT__peg_._1681, 1590__SBML_DOTJSBML_DOT__peg_._1992, 1590__SBML_DOTJSBML_DOT__peg_._1994, 1590__SBML_DOTJSBML_DOT__peg_._416, 1590__SBML_DOTJSBML_DOT__peg_._2456, 1590__SBML_DOTJSBML_DOT__peg_._1993

Subsystem: Phenylalanine, tyrosine and tryptophan biosynthesis